One subsystem of Achromobacter_insuavis_AXX-A_fna_assembly_RAST_fbamodel_SEED_model (opencobra/COBRA.papers), a genome-scale metabolic model of Achromobacter insuavis: 9 reactions and 13 genes.
The model file names no subsystems; reactions are grouped by the subsystem or pathway that their identifiers have in BiGG, VMH, KEGG or MetaCyc, so a group may be only a fragment of its pathway.

1. (S)-2-Aceto-2-hydroxybutanoate:NADP+ oxidoreductase (isomerizing), EC 1.1.1.86, 5.4.99.3
   2-Aceto-2-hydroxybutanoate <=> (R)-3-Hydroxy-3-methyl-2-oxopentanoate  (cytosol_0)
   Genes: Achromobacter_insuavis_AXX-A.fna_assembly.RAST.CDS.3310

2. 2 3 Dihydroxy 3 methylpentanoate NADP plus oxidoreductase isomerizing, EC 1.1.1.86
   NADP + 2,3-Dihydroxy-3-methylvalerate <=> NADPH + H+ + (R)-3-Hydroxy-3-methyl-2-oxopentanoate  (cytosol_0)
   Genes: Achromobacter_insuavis_AXX-A.fna_assembly.RAST.CDS.3310

3. L-Valine:pyruvate aminotransferase, EC 2.6.1.66
   Pyruvate + L-Valine <=> L-Alanine + 3-Methyl-2-oxobutanoate  (cytosol_0)
   Genes: Achromobacter_insuavis_AXX-A.fna_assembly.RAST.CDS.826

4. acetyl CoA 3 methyl 2 oxobutanoate C acetyltransferase thioester hydrolysing carboxymethyl forming, EC 2.3.3.13, 4.1.3.12
   H2O + Acetyl-CoA + 3-Methyl-2-oxobutanoate => CoA + H+ + 2-Isopropylmalate  (cytosol_0)
   Genes: Achromobacter_insuavis_AXX-A.fna_assembly.RAST.CDS.1588 or Achromobacter_insuavis_AXX-A.fna_assembly.RAST.CDS.2273

5. 2-Isopropylmalate hydro-lyase, EC 4.2.1.33
   2-Isopropylmalate <=> H2O + 2-Isopropylmaleate  (cytosol_0)
   Genes: (Achromobacter_insuavis_AXX-A.fna_assembly.RAST.CDS.4093 or Achromobacter_insuavis_AXX-A.fna_assembly.RAST.CDS.1842) or ((Achromobacter_insuavis_AXX-A.fna_assembly.RAST.CDS.4092 or Achromobacter_insuavis_AXX-A.fna_assembly.RAST.CDS.1843) and (Achromobacter_insuavis_AXX-A.fna_assembly.RAST.CDS.1842 or Achromobacter_insuavis_AXX-A.fna_assembly.RAST.CDS.4093)) or (Achromobacter_insuavis_AXX-A.fna_assembly.RAST.CDS.4092 or Achromobacter_insuavis_AXX-A.fna_assembly.RAST.CDS.1843)

6. 3-Isopropylmalate hydro-lyase, EC 4.2.1.33
   3-Isopropylmalate <=> H2O + 2-Isopropylmaleate  (cytosol_0)
   Genes: (Achromobacter_insuavis_AXX-A.fna_assembly.RAST.CDS.4093 or Achromobacter_insuavis_AXX-A.fna_assembly.RAST.CDS.1842) or ((Achromobacter_insuavis_AXX-A.fna_assembly.RAST.CDS.1843 or Achromobacter_insuavis_AXX-A.fna_assembly.RAST.CDS.4092) and (Achromobacter_insuavis_AXX-A.fna_assembly.RAST.CDS.4093 or Achromobacter_insuavis_AXX-A.fna_assembly.RAST.CDS.1842)) or (Achromobacter_insuavis_AXX-A.fna_assembly.RAST.CDS.1843 or Achromobacter_insuavis_AXX-A.fna_assembly.RAST.CDS.4092)

7. 3-Isopropylmalate:NAD+ oxidoreductase, EC 1.1.1.85
   NAD + 3-Isopropylmalate <=> NADH + H+ + 2-isopropyl-3-oxosuccinate  (cytosol_0)
   Genes: Achromobacter_insuavis_AXX-A.fna_assembly.RAST.CDS.4094

8. 2 3 Dihydroxy 3 methylpentanoate hydro lyase, EC 4.2.1.9
   2,3-Dihydroxy-3-methylvalerate => H2O + 3MOP  (cytosol_0)
   Genes: Achromobacter_insuavis_AXX-A.fna_assembly.RAST.CDS.5303 or Achromobacter_insuavis_AXX-A.fna_assembly.RAST.CDS.4316 or Achromobacter_insuavis_AXX-A.fna_assembly.RAST.CDS.1585 or Achromobacter_insuavis_AXX-A.fna_assembly.RAST.CDS.2950

9. 2 3 Dihydroxy 3 methylbutanoate NADP plus oxidoreductase isomerizing, EC 1.1.1.86
   NADP + 2,3-Dihydroxy-isovalerate <=> NADPH + H+ + 2-Oxo-3-hydroxyisovalerate  (cytosol_0)
   Genes: Achromobacter_insuavis_AXX-A.fna_assembly.RAST.CDS.3310

Subsystem: Valine, leucine and isoleucine biosynthesis